One subsystem of iGC535 (cristalzucsd/Nitrosomonaseuropaea), a genome-scale metabolic model of an organism or community that the file does not name: 16 reactions and 22 genes.
The model file names no subsystems; reactions are grouped by the subsystem or pathway that their identifiers have in BiGG, VMH, KEGG or MetaCyc, so a group may be only a fragment of its pathway.

1. Enolase, EC 4.2.1.11
   D-Glycerate 2-phosphate <=> H2O + Phosphoenolpyruvate  (cytosol)
   Genes: ALW85_RS05435

2. Pyruvate kinase, EC 2.7.1.40
   ADP + H+ + Phosphoenolpyruvate => ATP + Pyruvate  (cytosol)
   Genes: ALW85_RS01715

3. Pyruvate dehydrogenase, EC 1.2.1, 1.2.1.51, 1.2.4.1
   Coenzyme A + Nicotinamide adenine dinucleotide + Pyruvate => Acetyl-CoA + CO2 + Nicotinamide adenine dinucleotide - reduced  (cytosol)
   Genes: ALW85_RS01900 or (ALW85_RS04040 and ALW85_RS11260 and ALW85_RS12095) or ALW85_RS01905

4. Phosphoenolpyruvate synthase, EC 2.7.9.2
   ATP + H2O + Pyruvate => AMP + 2 H+ + Phosphoenolpyruvate + Phosphate  (cytosol)
   Genes: ALW85_RS12335

5. Glycine-cleavage complex, EC 1.8.1.4
   Dihydrolipolprotein + Nicotinamide adenine dinucleotide => H+ + Lipoylprotein + Nicotinamide adenine dinucleotide - reduced  (cytosol)
   Genes: ALW85_RS03200 and ALW85_RS03205

6. Phosphoglycerate mutase, EC 5.4.2.1, 5.4.2.11, 5.4.2.12
   D-Glycerate 2-phosphate <=> 3-Phospho-D-glycerate  (cytosol)
   Genes: ALW85_RS00925 or ALW85_RS09275

7. Phosphoglycerate kinase, EC 2.7.2.3
   3-Phospho-D-glycerate + ATP <=> 3-Phospho-D-glyceroyl phosphate + ADP  (cytosol)
   Genes: ALW85_RS01720

8. Glyceraldehyde-3-phosphate dehydrogenase, EC 1.2.1.12, 1.2.1.59
   Glyceraldehyde 3-phosphate + Nicotinamide adenine dinucleotide + Phosphate <=> 3-Phospho-D-glyceroyl phosphate + H+ + Nicotinamide adenine dinucleotide - reduced  (cytosol)
   Genes: ALW85_RS01725

9. Glucose-1-phosphate adenylyltransferase, EC 2.7.7.27
   ATP + D-Glucose 1-phosphate + H+ => ADPglucose + Diphosphate  (cytosol)
   Genes: ALW85_RS10575

10. Glycogen synthase (ADPGlc), EC 2.4.1.21
   ADPglucose => ADP + Glycogen + H+  (cytosol)
   Genes: ALW85_RS11830

11. 1,4-alpha-glucan branching enzyme (glycogen -> bglycogen), EC 2.4.1.18
   Glycogen => Branching glycogen  (cytosol)
   Genes: ALW85_RS10570

12. Glucose-6-phosphate isomerase, EC 5.3.1.9
   D-Glucose 6-phosphate <=> D-Fructose 6-phosphate  (cytosol)
   Genes: ALW85_RS11825

13. Phosphofructokinase, EC 2.7.1.11
   ATP + D-Fructose 6-phosphate => ADP + D-Fructose 1,6-bisphosphate + H+  (cytosol)
   Genes: ALW85_RS10065

14. Fructose-bisphosphate aldolase, EC 4.1.2.13
   D-Fructose 1,6-bisphosphate <=> Dihydroxyacetone phosphate + Glyceraldehyde 3-phosphate  (cytosol)
   Genes: ALW85_RS01710

15. Triose-phosphate isomerase, EC 5.3.1.1
   Dihydroxyacetone phosphate <=> Glyceraldehyde 3-phosphate  (cytosol)
   Genes: ALW85_RS09265

16. Fructose-bisphosphatase, EC 3.1.3.11
   D-Fructose 1,6-bisphosphate + H2O => D-Fructose 6-phosphate + Phosphate  (cytosol)
   Genes: ALW85_RS02755

Subsystem: Glycolysis / Gluconeogenesis